Cardiolipin Biosynthesis CL(18:1(11Z)/22:6(4Z,7Z,10Z,13Z,16Z,19Z)/18:1(9Z)/16:1(9Z)) (SMP0028854, PW029731)

Organism: Homo sapiens
Category: Metabolite Pathway / Metabolic

Summary:
Cardiolipin (CL) is an important component of the inner mitochondrial membrane where it constitutes about 20% of the total lipid composition. It is essential for the optimal function of numerous enzymes that are involved in mitochondrial energy metabolism. (Wikipedia) Cardiolipin biosynthesis occurs mainly in the mitochondria, but there also exists an alternative synthesis route for CDP-diacylglycerol that takes place in the endoplasmic reticulum. This second route may supplement this pathway. All membrane-localized enzymes are coloured dark green in the image. First, dihydroxyacetone phosphate (or glycerone phosphate) from glycolysis is used by the cytosolic enzyme glycerol-3-phosphate dehydrogenase [NAD(+)] to synthesize sn-glycerol 3-phosphate. Second, the mitochondrial outer membrane enzyme glycerol-3-phosphate acyltransferase esterifies an acyl-group to the sn-1 position of sn-glycerol 3-phosphate to form 1-acyl-sn-glycerol 3-phosphate (lysophosphatidic acid or LPA). Third, the enzyme 1-acyl-sn-glycerol-3-phosphate acyltransferase converts LPA into phosphatidic acid (PA or 1,2-diacyl-sn-glycerol 3-phosphate) by esterifying an acyl-group to the sn-2 position of the glycerol backbone. PA is then transferred to the inner mitochondrial membrane to continue cardiolipin synthesis. Fourth, magnesium-dependent phosphatidate cytidylyltransferase catalyzes the conversion of PA into CDP-diacylglycerol. Fifth, CDP-diacylglycerol--glycerol-3-phosphate 3-phosphatidyltransferase synthesizes phosphatidylglycerophosphate (PGP). Sixth, phosphatidylglycerophosphatase and protein-tyrosine phosphatase dephosphorylates PGP to form phosphatidylglycerol (PG). Last, cardiolipin synthase catalyzes the synthesis of cardiolipin by transferring a phosphatidyl group from a second CDP-diacylglycerol to PG. It requires a divalent metal cation cofactor.

Reactions and transport:
1. NADH + Dihydroxyacetone phosphate + Hydrogen Ion => NAD + Glycerol 3-phosphate; catalyst: Glycerol-3-phosphate dehydrogenase [NAD(+)], cytoplasmic (GPD1)
2. Glycerol 3-phosphate + cis-Vaccenoyl-CoA => Coenzyme A + LPA(18:1(11Z)/0:0); catalyst: Glycerol-3-phosphate acyltransferase 1, mitochondrial (GPAM)
3. Docosahexaenoyl-CoA + LPA(18:1(11Z)/0:0) => Coenzyme A + PA(18:1(11Z)/22:6(4Z,7Z,10Z,13Z,16Z,19Z)); catalyst: 1-acyl-sn-glycerol-3-phosphate acyltransferase epsilon (AGPAT5)
4. Cytidine triphosphate + PA(18:1(11Z)/22:6(4Z,7Z,10Z,13Z,16Z,19Z)) => CDP-DG(18:1(11Z)/22:6(4Z,7Z,10Z,13Z,16Z,19Z)) + Pyrophosphate; catalyst: Phosphatidate cytidylyltransferase 2 (CDS2); EC 2.7.7.41
5. CDP-DG(18:1(11Z)/22:6(4Z,7Z,10Z,13Z,16Z,19Z)) + Glycerol 3-phosphate => Cytidine monophosphate + PGP(18:1(11Z)/22:6(4Z,7Z,10Z,13Z,16Z,19Z)); catalyst: CDP-diacylglycerol--glycerol-3-phosphate 3-phosphatidyltransferase, mitochondrial (PGS1); EC 2.7.8.5
6. Water + PGP(18:1(11Z)/22:6(4Z,7Z,10Z,13Z,16Z,19Z)) => Phosphate + PG(18:1(11Z)/22:6(4Z,7Z,10Z,13Z,16Z,19Z)); catalyst: Phosphatidylglycerophosphatase and protein-tyrosine phosphatase 1 (PTPMT1)
7. CDP-DG(18:1(9Z)/16:1(9Z)) + PG(18:1(11Z)/22:6(4Z,7Z,10Z,13Z,16Z,19Z)) => Cytidine monophosphate + CL(18:1(11Z)/22:6(4Z,7Z,10Z,13Z,16Z,19Z)/18:1(9Z)/16:1(9Z)); catalyst: Cardiolipin synthase (CRLS1)

Linked pathways:
Glycolysis via Dihydroxyacetone phosphate

Proteins:
Phosphatidate cytidylyltransferase 2 (CDS2, O95674); Cardiolipin synthase (CRLS1, Q9UJA2); CDP-diacylglycerol--glycerol-3-phosphate 3-phosphatidyltransferase, mitochondrial (PGS1, Q32NB8); Glycerol-3-phosphate acyltransferase 1, mitochondrial (GPAM, Q9HCL2); Glycerol-3-phosphate dehydrogenase [NAD(+)], cytoplasmic (GPD1, P21695); Phosphatidylglycerophosphatase and protein-tyrosine phosphatase 1 (PTPMT1, Q8WUK0); 1-acyl-sn-glycerol-3-phosphate acyltransferase epsilon (AGPAT5, Q9NUQ2)

Metabolites:
CDP-DG(18:1(11Z)/22:6(4Z,7Z,10Z,13Z,16Z,19Z)); CDP-DG(18:1(9Z)/16:1(9Z)); CL(18:1(11Z)/22:6(4Z,7Z,10Z,13Z,16Z,19Z)/18:1(9Z)/16:1(9Z)); Coenzyme A; Cytidine monophosphate; Cytidine triphosphate; Dihydroxyacetone phosphate; Docosahexaenoyl-CoA; Glycerol 3-phosphate; Hydrogen Ion; LPA(18:1(11Z)/0:0); NAD; NADH; PA(18:1(11Z)/22:6(4Z,7Z,10Z,13Z,16Z,19Z)); PG(18:1(11Z)/22:6(4Z,7Z,10Z,13Z,16Z,19Z)); PGP(18:1(11Z)/22:6(4Z,7Z,10Z,13Z,16Z,19Z)); Phosphate; Pyrophosphate; Water; cis-Vaccenoyl-CoA

References:
PMID 16678169, PMID 21173190, PMID 22409430, PMID 18238778, PMID 16460752, PMID 24549054, PMID 7772607, PMID 14702039, PMID 17974005